# Biosynthesis of amino acids - Corynebacterium halotolerans
KEGG pathway chn01230
Organism: Corynebacterium halotolerans (Prokaryotes > Bacteria > Actinomycetota > Corynebacterium)
Derived from the reference map by orthology, which does not show that the pathway is active here.
Class: Pathway map

[Valine/isoleucine biosynthesis, pyruvate => valine / 2-oxobutanoate => isoleucine (module M00019, complete in this genome)]
1) Pyruvate => (S)-2-Acetolactate. (S)-2-Acetolactate + CO2 <=> 2 Pyruvate (R00226, EC 2.2.1.6). Catalysed by acetolactate synthase I/II/III large subunit: A605_06465; acetolactate synthase I/III small subunit: ilvH (A605_06470).
2) (S)-2-Acetolactate <=> 3-Hydroxy-3-methyl-2-oxobutanoic acid (R05071, EC 1.1.1.86). Catalysed by ketol-acid reductoisomerase: A605_06475.
3) 3-Hydroxy-3-methyl-2-oxobutanoic acid => (R)-2,3-Dihydroxy-3-methylbutanoate. (R)-2,3-Dihydroxy-3-methylbutanoate + NADP+ <=> 3-Hydroxy-3-methyl-2-oxobutanoic acid + NADPH + H+ (R04440, EC 1.1.1.86). Catalysed by ketol-acid reductoisomerase: A605_06475.
* Alternative to steps 2-3: (S)-2-Acetolactate => (R)-2,3-Dihydroxy-3-methylbutanoate. (R)-2,3-Dihydroxy-3-methylbutanoate + NADP+ <=> (S)-2-Acetolactate + NADPH + H+ (R04439, EC 1.1.1.86). Catalysed by ketol-acid reductoisomerase: A605_06475.
4) (R)-2,3-Dihydroxy-3-methylbutanoate => 3-Methyl-2-oxobutanoic acid. (R)-2,3-Dihydroxy-3-methylbutanoate <=> 3-Methyl-2-oxobutanoic acid + H2O (R04441, EC 4.2.1.9). Catalysed by dihydroxy-acid dehydratase: A605_06450, A605_11735.
5) 3-Methyl-2-oxobutanoic acid <=> L-Valine. L-Valine + 2-Oxoglutarate <=> 3-Methyl-2-oxobutanoic acid + L-Glutamate (R01214, EC 2.6.1.42). Catalysed by branched-chain amino acid aminotransferase: A605_09655.
6) New starting compound: 2-Oxobutanoate => (S)-2-Aceto-2-hydroxybutanoate. Pyruvate + 2-Oxobutanoate <=> (S)-2-Aceto-2-hydroxybutanoate + CO2 (R08648, EC 2.2.1.6). Catalysed by acetolactate synthase I/II/III large subunit: A605_06465; acetolactate synthase I/III small subunit: ilvH.
7) (S)-2-Aceto-2-hydroxybutanoate <=> (R)-3-Hydroxy-3-methyl-2-oxopentanoate (R05069, EC 1.1.1.86). Catalysed by ketol-acid reductoisomerase: A605_06475.
8) (R)-3-Hydroxy-3-methyl-2-oxopentanoate => (R)-2,3-Dihydroxy-3-methylpentanoate. (R)-2,3-Dihydroxy-3-methylpentanoate + NADP+ <=> (R)-3-Hydroxy-3-methyl-2-oxopentanoate + NADPH + H+ (R05068, EC 1.1.1.86). Catalysed by ketol-acid reductoisomerase: A605_06475.
9) (R)-2,3-Dihydroxy-3-methylpentanoate => (S)-3-Methyl-2-oxopentanoic acid. (R)-2,3-Dihydroxy-3-methylpentanoate <=> (S)-3-Methyl-2-oxopentanoic acid + H2O (R05070, EC 4.2.1.9). Catalysed by dihydroxy-acid dehydratase: A605_06450, A605_11735.
10) (S)-3-Methyl-2-oxopentanoic acid <=> L-Isoleucine. L-Isoleucine + 2-Oxoglutarate <=> (S)-3-Methyl-2-oxopentanoic acid + L-Glutamate (R02199, EC 2.6.1.42). Catalysed by branched-chain amino acid aminotransferase: A605_09655.

[Lysine biosynthesis, succinyl-DAP pathway, aspartate => lysine (module M00016, complete in this genome)]
1) L-Aspartate => 4-Phospho-L-aspartate. ATP + L-Aspartate <=> ADP + 4-Phospho-L-aspartate (R00480, EC 2.7.2.4). Catalysed by aspartate kinase: A605_01565.
2) 4-Phospho-L-aspartate => L-Aspartate 4-semialdehyde. L-Aspartate 4-semialdehyde + Orthophosphate + NADP+ <=> 4-Phospho-L-aspartate + NADPH + H+ (R02291, EC 1.2.1.11). Catalysed by aspartate-semialdehyde dehydrogenase: A605_01575.
3) L-Aspartate 4-semialdehyde => (2S,4S)-4-Hydroxy-2,3,4,5-tetrahydrodipicolinate. L-Aspartate 4-semialdehyde + Pyruvate <=> (2S,4S)-4-Hydroxy-2,3,4,5-tetrahydrodipicolinate + H2O (R10147, EC 4.3.3.7). Catalysed by 4-hydroxy-tetrahydrodipicolinate synthase: A605_08545.
4) (2S,4S)-4-Hydroxy-2,3,4,5-tetrahydrodipicolinate => 2,3,4,5-Tetrahydrodipicolinate. 2,3,4,5-Tetrahydrodipicolinate + NAD+ + H2O <=> (2S,4S)-4-Hydroxy-2,3,4,5-tetrahydrodipicolinate + NADH + H+ (R04198, EC 1.17.1.8). Catalysed by 4-hydroxy-tetrahydrodipicolinate reductase: A605_08555. Alternatively: 2,3,4,5-Tetrahydrodipicolinate + NADP+ + H2O <=> (2S,4S)-4-Hydroxy-2,3,4,5-tetrahydrodipicolinate + NADPH + H+ (R04199, EC 1.17.1.8). Catalysed by 4-hydroxy-tetrahydrodipicolinate reductase: A605_08555.
5) 2,3,4,5-Tetrahydrodipicolinate => N-Succinyl-2-L-amino-6-oxoheptanedioate. Succinyl-CoA + 2,3,4,5-Tetrahydrodipicolinate + H2O <=> CoA + N-Succinyl-2-L-amino-6-oxoheptanedioate (R04365, EC 2.3.1.117). Catalysed by 2,3,4,5-tetrahydropyridine-2,6-dicarboxylate N-succinyltransferase: A605_05605, A605_05615.
6) N-Succinyl-2-L-amino-6-oxoheptanedioate => N-Succinyl-LL-2,6-diaminoheptanedioate. N-Succinyl-LL-2,6-diaminoheptanedioate + 2-Oxoglutarate <=> N-Succinyl-2-L-amino-6-oxoheptanedioate + L-Glutamate (R04475, EC 2.6.1.17). Catalysed by acetylornithine/N-succinyldiaminopimelate aminotransferase: argD (A605_06860); N-succinyldiaminopimelate aminotransferase: A605_04010.
7) N-Succinyl-LL-2,6-diaminoheptanedioate => LL-2,6-Diaminoheptanedioate. N-Succinyl-LL-2,6-diaminoheptanedioate + H2O <=> Succinate + LL-2,6-Diaminoheptanedioate (R02734, EC 3.5.1.18). Catalysed by succinyl-diaminopimelate desuccinylase: A605_05620.
8) LL-2,6-Diaminoheptanedioate <=> meso-2,6-Diaminoheptanedioate (R02735, EC 5.1.1.7). Catalysed by diaminopimelate epimerase: dapF (A605_08415).
9) meso-2,6-Diaminoheptanedioate => L-Lysine. meso-2,6-Diaminoheptanedioate <=> L-Lysine + CO2 (R00451, EC 4.1.1.20). Catalysed by diaminopimelate decarboxylase: A605_06005.

[Methionine biosynthesis, aspartate => homoserine => methionine (module M00017, complete in this genome)]
1) L-Aspartate => 4-Phospho-L-aspartate. Reaction R00480 (A605_01565), as in step 1 of module M00016.
2) 4-Phospho-L-aspartate => L-Aspartate 4-semialdehyde. Reaction R02291 (A605_01575), as in step 2 of module M00016.
3) L-Aspartate 4-semialdehyde => L-Homoserine. L-Homoserine + NAD+ <=> L-Aspartate 4-semialdehyde + NADH + H+ (R01773, EC 1.1.1.3). Catalysed by homoserine dehydrogenase: A605_06015. Alternatively: L-Homoserine + NADP+ <=> L-Aspartate 4-semialdehyde + NADPH + H+ (R01775, EC 1.1.1.3). Catalysed by homoserine dehydrogenase: A605_06015.
4) L-Homoserine => O-Succinyl-L-homoserine. Succinyl-CoA + L-Homoserine <=> CoA + O-Succinyl-L-homoserine (R01777, EC 2.3.1.46). Catalysed by homoserine O-acetyltransferase/O-succinyltransferase: metX (A605_03110), A605_09965.
5) O-Succinyl-L-homoserine => L-Cystathionine. O-Succinyl-L-homoserine + L-Cysteine <=> L-Cystathionine + Succinate (R03260, EC 2.5.1.48). Catalysed by cystathionine gamma-synthase: A605_11295.
6) From the product of step 3: L-Homoserine => O-Phospho-L-homoserine. ATP + L-Homoserine <=> ADP + O-Phospho-L-homoserine (R01771, EC 2.7.1.39). Catalysed by homoserine kinase: A605_06020.
7) O-Phospho-L-homoserine => L-Cystathionine. Reaction R13363. No gene is listed for this step.
8) L-Cystathionine => L-Homocysteine. L-Cystathionine + H2O <=> L-Homocysteine + Ammonia + Pyruvate (R01286, EC 4.4.1.13). Catalysed by cysteine-S-conjugate beta-lyase: A605_10510.
9) L-Homocysteine => L-Methionine. 5-Methyltetrahydropteroyltri-L-glutamate + L-Homocysteine <=> Tetrahydropteroyltri-L-glutamate + L-Methionine (R04405, EC 2.1.1.14). Catalysed by 5-methyltetrahydropteroyltriglutamate--homocysteine methyltransferase: A605_00075, A605_09325, A605_09330.

[Histidine biosynthesis, PRPP => histidine (module M00026, complete in this genome)]
1) 5-Phospho-alpha-D-ribose 1-diphosphate => 1-(5-Phospho-D-ribosyl)-ATP. 1-(5-Phospho-D-ribosyl)-ATP + Diphosphate <=> ATP + 5-Phospho-alpha-D-ribose 1-diphosphate (R01071, EC 2.4.2.17). Catalysed by ATP phosphoribosyltransferase: hisG (A605_07400).
2) 1-(5-Phospho-D-ribosyl)-ATP => Phosphoribosyl-AMP. 1-(5-Phospho-D-ribosyl)-ATP + H2O <=> Phosphoribosyl-AMP + Diphosphate (R04035, EC 3.6.1.31). Catalysed by phosphoribosyl-ATP pyrophosphohydrolase: hisE (A605_07405).
3) Phosphoribosyl-AMP => 5-(5-Phospho-D-ribosylaminoformimino)-1-(5-phosphoribosyl)-imidazole-4-carboxamide. Phosphoribosyl-AMP + H2O <=> 5-(5-Phospho-D-ribosylaminoformimino)-1-(5-phosphoribosyl)-imidazole-4-carboxamide (R04037, EC 3.5.4.19). Catalysed by phosphoribosyl-AMP cyclohydrolase: hisI (A605_09155).
4) 5-(5-Phospho-D-ribosylaminoformimino)-1-(5-phosphoribosyl)-imidazole-4-carboxamide <=> N-(5'-Phospho-D-1'-ribulosylformimino)-5-amino-1-(5''-phospho-D-ribosyl)-4-imidazolecarboxamide (R04640, EC 5.3.1.16). Catalysed by phosphoribosyl isomerase A: A605_09170.
5) N-(5'-Phospho-D-1'-ribulosylformimino)-5-amino-1-(5''-phospho-D-ribosyl)-4-imidazolecarboxamide => D-erythro-1-(Imidazol-4-yl)glycerol 3-phosphate. N-(5'-Phospho-D-1'-ribulosylformimino)-5-amino-1-(5''-phospho-D-ribosyl)-4-imidazolecarboxamide + L-Glutamine <=> D-erythro-1-(Imidazol-4-yl)glycerol 3-phosphate + 1-(5'-Phosphoribosyl)-5-amino-4-imidazolecarboxamide + L-Glutamate (R04558, EC 4.3.2.10). Catalysed by imidazole glycerol-phosphate synthase subunit HisF: A605_09160; imidazole glycerol-phosphate synthase subunit HisH: hisH (A605_09175).
6) D-erythro-1-(Imidazol-4-yl)glycerol 3-phosphate => 3-(Imidazol-4-yl)-2-oxopropyl phosphate. D-erythro-1-(Imidazol-4-yl)glycerol 3-phosphate <=> 3-(Imidazol-4-yl)-2-oxopropyl phosphate + H2O (R03457, EC 4.2.1.19). Catalysed by imidazoleglycerol-phosphate dehydratase: hisB (A605_09195).
7) 3-(Imidazol-4-yl)-2-oxopropyl phosphate => L-Histidinol phosphate. L-Histidinol phosphate + 2-Oxoglutarate <=> 3-(Imidazol-4-yl)-2-oxopropyl phosphate + L-Glutamate (R03243, EC 2.6.1.9). Catalysed by histidinol-phosphate aminotransferase: A605_01385, A605_09200.
8) L-Histidinol phosphate => L-Histidinol. L-Histidinol phosphate + H2O <=> L-Histidinol + Orthophosphate (R03013, EC 3.1.3.15). Catalysed by histidinol-phosphatase: A605_03920.
9) L-Histidinol => L-Histidinal. L-Histidinol + NAD+ <=> L-Histidinal + NADH + H+ (R03012, EC 1.1.1.23). Catalysed by histidinol dehydrogenase: hisD (A605_09205).
10) L-Histidinal => L-Histidine. L-Histidinal + H2O + NAD+ <=> L-Histidine + NADH + H+ (R01163, EC 1.1.1.23). Catalysed by histidinol dehydrogenase: hisD.

[Shikimate pathway, phosphoenolpyruvate + erythrose-4P => chorismate (module M00022, complete in this genome)]
1) Phosphoenolpyruvate + D-Erythrose 4-phosphate => 2-Dehydro-3-deoxy-D-arabino-heptonate 7-phosphate. Phosphoenolpyruvate + D-Erythrose 4-phosphate + H2O <=> 2-Dehydro-3-deoxy-D-arabino-heptonate 7-phosphate + Orthophosphate (R01826, EC 2.5.1.54). Catalysed by 3-deoxy-7-phosphoheptulonate synthase: A605_04930, A605_09550.
2) 2-Dehydro-3-deoxy-D-arabino-heptonate 7-phosphate => 3-Dehydroquinate. 2-Dehydro-3-deoxy-D-arabino-heptonate 7-phosphate <=> 3-Dehydroquinate + Orthophosphate (R03083, EC 4.2.3.4). Catalysed by 3-dehydroquinate synthase: aroB (A605_07885).
3) 3-Dehydroquinate => 3-Dehydroshikimate. 3-Dehydroquinate <=> 3-Dehydroshikimate + H2O (R03084, EC 4.2.1.10). Catalysed by 3-dehydroquinate dehydratase II: A605_07880, A605_12905.
4) 3-Dehydroshikimate => Shikimate. Shikimate + NADP+ <=> 3-Dehydroshikimate + NADPH + H+ (R02413, EC 1.1.1.25). Catalysed by shikimate dehydrogenase: A605_05735.
5) Shikimate => Shikimate 3-phosphate. ATP + Shikimate <=> ADP + Shikimate 3-phosphate (R02412, EC 2.7.1.71). Catalysed by shikimate kinase: aroK (A605_07890).
6) Shikimate 3-phosphate => 5-O-(1-Carboxyvinyl)-3-phosphoshikimate. Phosphoenolpyruvate + Shikimate 3-phosphate <=> Orthophosphate + 5-O-(1-Carboxyvinyl)-3-phosphoshikimate (R03460, EC 2.5.1.19). Catalysed by 3-phosphoshikimate 1-carboxyvinyltransferase: A605_03790.
7) 5-O-(1-Carboxyvinyl)-3-phosphoshikimate => Chorismate. 5-O-(1-Carboxyvinyl)-3-phosphoshikimate <=> Chorismate + Orthophosphate (R01714, EC 4.2.3.5). Catalysed by chorismate synthase: A605_07895.

[Tryptophan biosynthesis, chorismate => tryptophan (module M00023, complete in this genome)]
1) Chorismate => Anthranilate. Chorismate + Ammonia <=> Anthranilate + Pyruvate + H2O (R00985, EC 4.1.3.27). Catalysed by anthranilate synthase component I: A605_13910; anthranilate synthase component II: A605_13915. Alternatively: Chorismate + L-Glutamine <=> Anthranilate + Pyruvate + L-Glutamate (R00986, EC 4.1.3.27). Catalysed by anthranilate synthase component I: A605_13910; anthranilate synthase component II: A605_13915.
2) Anthranilate => N-(5-Phospho-D-ribosyl)anthranilate. N-(5-Phospho-D-ribosyl)anthranilate + Diphosphate <=> Anthranilate + 5-Phospho-alpha-D-ribose 1-diphosphate (R01073, EC 2.4.2.18). Catalysed by anthranilate phosphoribosyltransferase: trpD (A605_13920).
3) N-(5-Phospho-D-ribosyl)anthranilate <=> 1-(2-Carboxyphenylamino)-1-deoxy-D-ribulose 5-phosphate (R03509, EC 5.3.1.24). Catalysed by indole-3-glycerol phosphate synthase / phosphoribosylanthranilate isomerase: A605_13925; phosphoribosyl isomerase A: A605_09170.
4) 1-(2-Carboxyphenylamino)-1-deoxy-D-ribulose 5-phosphate => Indoleglycerol phosphate. 1-(2-Carboxyphenylamino)-1-deoxy-D-ribulose 5-phosphate <=> Indoleglycerol phosphate + CO2 + H2O (R03508, EC 4.1.1.48). Catalysed by indole-3-glycerol phosphate synthase: A605_09145; indole-3-glycerol phosphate synthase / phosphoribosylanthranilate isomerase: A605_13925.
5) Indoleglycerol phosphate => L-Tryptophan. L-Serine + Indoleglycerol phosphate <=> L-Tryptophan + D-Glyceraldehyde 3-phosphate + H2O (R02722, EC 4.2.1.20). Catalysed by tryptophan synthase alpha chain: trpA (A605_13935); tryptophan synthase beta chain: A605_13930.

[Glycolysis, core module involving three-carbon compounds (module M00002, complete in this genome)]
1) Glycerone phosphate <=> D-Glyceraldehyde 3-phosphate. D-Glyceraldehyde 3-phosphate <=> Glycerone phosphate (R01015, EC 5.3.1.1). Catalysed by triosephosphate isomerase (TIM): tpiA (A605_07665).
2) D-Glyceraldehyde 3-phosphate <=> 3-Phospho-D-glyceroyl phosphate. D-Glyceraldehyde 3-phosphate + Orthophosphate + NAD+ <=> 3-Phospho-D-glyceroyl phosphate + NADH + H+ (R01061, EC 1.2.1.12). Catalysed by glyceraldehyde 3-phosphate dehydrogenase (phosphorylating): A605_04695, A605_07675.
3) 3-Phospho-D-glyceroyl phosphate <=> 3-Phospho-D-glycerate. ATP + 3-Phospho-D-glycerate <=> ADP + 3-Phospho-D-glyceroyl phosphate (R01512, EC 2.7.2.3). Catalysed by phosphoglycerate kinase: pgk (A605_07670).
4) 3-Phospho-D-glycerate <=> 2-Phospho-D-glycerate. 2-Phospho-D-glycerate <=> 3-Phospho-D-glycerate (R01518, EC 5.4.2.11). Catalysed by 2,3-bisphosphoglycerate-dependent phosphoglycerate mutase: gpmA (A605_01975).
5) 2-Phospho-D-glycerate <=> Phosphoenolpyruvate. 2-Phospho-D-glycerate <=> Phosphoenolpyruvate + H2O (R00658, EC 4.2.1.11). Catalysed by enolase 1/2/3: eno (A605_04845).
6) Phosphoenolpyruvate => Pyruvate. ATP + Pyruvate <=> ADP + Phosphoenolpyruvate (R00200, EC 2.7.1.40). Catalysed by pyruvate kinase: A605_09135, A605_13255.

[Ornithine biosynthesis, glutamate => ornithine (module M00028, complete in this genome)]
1) L-Glutamate => N-Acetyl-L-glutamate. Acetyl-CoA + L-Glutamate <=> CoA + N-Acetyl-L-glutamate (R00259, EC 2.3.1.1). Catalysed by glutamate N-acetyltransferase / amino-acid N-acetyltransferase: argJ (A605_06850); N-acetylglutamate synthase: A605_12450.
2) N-Acetyl-L-glutamate => N-Acetyl-L-glutamate 5-phosphate. ATP + N-Acetyl-L-glutamate <=> ADP + N-Acetyl-L-glutamate 5-phosphate (R02649, EC 2.7.2.8). Catalysed by acetylglutamate kinase: A605_06855.
3) N-Acetyl-L-glutamate 5-phosphate => N-Acetyl-L-glutamate 5-semialdehyde. N-Acetyl-L-glutamate 5-semialdehyde + Orthophosphate + NADP+ <=> N-Acetyl-L-glutamate 5-phosphate + NADPH + H+ (R03443, EC 1.2.1.38). Catalysed by N-acetyl-gamma-glutamyl-phosphate reductase: argC (A605_06845).
4) N-Acetyl-L-glutamate 5-semialdehyde => N-Acetylornithine. N-Acetylornithine + 2-Oxoglutarate <=> N-Acetyl-L-glutamate 5-semialdehyde + L-Glutamate (R02283, EC 2.6.1.11). Catalysed by acetylornithine/N-succinyldiaminopimelate aminotransferase: argD.
5) N-Acetylornithine => L-Ornithine. N-Acetylornithine + L-Glutamate <=> L-Ornithine + N-Acetyl-L-glutamate (R02282, EC 2.3.1.35). Catalysed by glutamate N-acetyltransferase / amino-acid N-acetyltransferase: argJ.

[Pentose phosphate pathway, non-oxidative phase, fructose-6P => ribose-5P (module M00007, complete in this genome)]
1) D-Fructose 6-phosphate + D-Glyceraldehyde 3-phosphate <=> D-Erythrose 4-phosphate + D-Xylulose 5-phosphate (R01067, EC 2.2.1.1). Catalysed by transketolase: A605_07630.
2) D-Erythrose 4-phosphate + D-Fructose 6-phosphate <=> Sedoheptulose 7-phosphate + D-Glyceraldehyde 3-phosphate. Sedoheptulose 7-phosphate + D-Glyceraldehyde 3-phosphate <=> D-Erythrose 4-phosphate + D-Fructose 6-phosphate (R08575, EC 2.2.1.2). Catalysed by transaldolase: A605_07635.
3) Sedoheptulose 7-phosphate + D-Glyceraldehyde 3-phosphate <=> D-Ribose 5-phosphate + D-Xylulose 5-phosphate (R01641, EC 2.2.1.1). Catalysed by transketolase: A605_07630.
4) D-Xylulose 5-phosphate <=> D-Ribulose 5-phosphate. D-Ribulose 5-phosphate <=> D-Xylulose 5-phosphate (R01529, EC 5.1.3.1). Catalysed by ribulose-phosphate 3-epimerase: A605_07725.
5) D-Ribulose 5-phosphate <=> D-Ribose 5-phosphate. D-Ribose 5-phosphate <=> D-Ribulose 5-phosphate (R01056, EC 5.3.1.6). Catalysed by ribose 5-phosphate isomerase B: A605_11185.

[Serine biosynthesis, glycerate-3P => serine (module M00020, complete in this genome)]
1) 3-Phospho-D-glycerate <=> 3-Phosphonooxypyruvate. 3-Phospho-D-glycerate + NAD+ <=> 3-Phosphonooxypyruvate + NADH + H+ (R01513, EC 1.1.1.95). Catalysed by D-3-phosphoglycerate dehydrogenase / 2-oxoglutarate reductase: A605_06495.
2) 3-Phosphonooxypyruvate <=> O-Phospho-L-serine. O-Phospho-L-serine + 2-Oxoglutarate <=> 3-Phosphonooxypyruvate + L-Glutamate (R04173, EC 2.6.1.52). Catalysed by phosphoserine aminotransferase: A605_04105.
3) O-Phospho-L-serine => L-Serine. O-Phospho-L-serine + H2O <=> L-Serine + Orthophosphate (R00582, EC 3.1.3.3). Catalysed by phosphoserine phosphatase: A605_11630.

[Citrate cycle, first carbon oxidation, oxaloacetate => 2-oxoglutarate (module M00010, complete in this genome)]
1) Oxaloacetate + Acetyl-CoA => Citrate. Citrate + CoA <=> Acetyl-CoA + H2O + Oxaloacetate (R00351, EC 2.3.3.1, 2.3.3.5). Catalysed by citrate synthase: gltA (A605_04110); 2-methylcitrate synthase: A605_03265.
2) Citrate => Isocitrate. Citrate <=> cis-Aconitate + H2O (R01325, EC 4.2.1.3). Catalysed by aconitate hydratase A / 2-methylisocitrate dehydratase: A605_07515. Then: Isocitrate <=> cis-Aconitate + H2O (R01900, EC 4.2.1.3). Catalysed by aconitate hydratase A / 2-methylisocitrate dehydratase: A605_07515. Alternatively: Citrate <=> Isocitrate (R01324, EC 4.2.1.3). Catalysed by aconitate hydratase A / 2-methylisocitrate dehydratase: A605_07515.
3) Isocitrate => 2-Oxoglutarate. Isocitrate + NADP+ <=> Oxalosuccinate + NADPH + H+ (R01899, EC 1.1.1.42). Catalysed by isocitrate dehydrogenase: A605_03130. Then: Oxalosuccinate <=> 2-Oxoglutarate + CO2 (R00268, EC 1.1.1.42). Catalysed by isocitrate dehydrogenase: A605_03130. Alternatively: Isocitrate + NADP+ <=> 2-Oxoglutarate + CO2 + NADPH + H+ (R00267, EC 1.1.1.42). Catalysed by isocitrate dehydrogenase: A605_03130.

[Proline biosynthesis, glutamate => proline (module M00015, complete in this genome)]
1) L-Glutamate => L-Glutamyl 5-phosphate. ATP + L-Glutamate <=> ADP + L-Glutamyl 5-phosphate (R00239, EC 2.7.2.11). Catalysed by glutamate 5-kinase: A605_10935.
2) L-Glutamyl 5-phosphate => L-Glutamate 5-semialdehyde. L-Glutamate 5-semialdehyde + Orthophosphate + NADP+ <=> L-Glutamyl 5-phosphate + NADPH + H+ (R03313, EC 1.2.1.41). Catalysed by glutamate-5-semialdehyde dehydrogenase: proA (A605_10920).
3) L-Glutamate 5-semialdehyde => (S)-1-Pyrroline-5-carboxylate. L-Glutamate 5-semialdehyde <=> (S)-1-Pyrroline-5-carboxylate + H2O (R03314). Non-enzymatic.
4) (S)-1-Pyrroline-5-carboxylate => L-Proline. L-Proline + NADP+ <=> (S)-1-Pyrroline-5-carboxylate + NADPH + H+ (R01251, EC 1.5.1.2). Catalysed by pyrroline-5-carboxylate reductase: A605_02010.

[Arginine biosynthesis, ornithine => arginine (module M00844, complete in this genome)]
1) Carbamoyl phosphate + L-Ornithine => L-Citrulline. Carbamoyl phosphate + L-Ornithine <=> Orthophosphate + L-Citrulline (R01398, EC 2.1.3.3). Catalysed by ornithine carbamoyltransferase: A605_06865.
2) L-Citrulline + L-Aspartate => N-(L-Arginino)succinate. ATP + L-Citrulline + L-Aspartate <=> AMP + Diphosphate + N-(L-Arginino)succinate (R01954, EC 6.3.4.5). Catalysed by argininosuccinate synthase: A605_06875.
3) N-(L-Arginino)succinate => L-Arginine + Fumarate. N-(L-Arginino)succinate <=> Fumarate + L-Arginine (R01086, EC 4.3.2.1). Catalysed by argininosuccinate lyase: A605_06880.

[Cysteine biosynthesis, serine => cysteine (module M00021, complete in this genome)]
1) L-Serine => O-Acetyl-L-serine. L-Serine + Acetyl-CoA <=> O-Acetyl-L-serine + CoA (R00586, EC 2.3.1.30). Catalysed by serine O-acetyltransferase: A605_11755.
2) O-Acetyl-L-serine + Hydrogen sulfide => L-Cysteine. O-Acetyl-L-serine + Hydrogen sulfide <=> L-Cysteine + Acetate (R00897, EC 2.5.1.47). Catalysed by cysteine synthase: A605_11750.

[Phenylalanine biosynthesis, chorismate => phenylpyruvate => phenylalanine (module M00024, partly present)]
1) Chorismate <=> Prephenate (R01715, EC 5.4.99.5). Catalysed by chorismate mutase: A605_04240.
2) Prephenate => Phenylpyruvate. Prephenate <=> Phenylpyruvate + H2O + CO2 (R01373, EC 4.2.1.51). Catalysed by prephenate dehydratase: A605_13215.
3) Phenylpyruvate => L-Phenylalanine. L-Phenylalanine + 2-Oxoglutarate <=> Phenylpyruvate + L-Glutamate (R00694, EC 2.6.1.9). Catalysed by histidinol-phosphate aminotransferase: A605_01385, A605_09200.

[Tyrosine biosynthesis, chorismate => HPP => tyrosine (module M00025, partly present)]
1) Chorismate => Prephenate. Reaction R01715 (A605_04240), as in step 1 of module M00024.
2) Prephenate => 3-(4-Hydroxyphenyl)pyruvate. Prephenate + NAD+ <=> 3-(4-Hydroxyphenyl)pyruvate + CO2 + NADH + H+ (R01728, EC 1.3.1.12). Catalysed by prephenate dehydrogenase: A605_01400.
3) 3-(4-Hydroxyphenyl)pyruvate => L-Tyrosine. L-Tyrosine + 2-Oxoglutarate <=> 3-(4-Hydroxyphenyl)pyruvate + L-Glutamate (R00734, EC 2.6.1.9). Catalysed by histidinol-phosphate aminotransferase: A605_01385, A605_09200.

[Isoleucine biosynthesis, pyruvate => 2-oxobutanoate (module M00535, partly present)]
1) Pyruvate => (R)-2-Methylmalate. Reaction R07399. No gene is listed for this step.
2) (R)-2-Methylmalate => 2-Methylmaleate. (R)-2-Methylmalate <=> 2-Methylmaleate + H2O (R03896, EC 4.2.1.35). Catalysed by 3-isopropylmalate/(R)-2-methylmalate dehydratase large subunit: A605_06615; 3-isopropylmalate/(R)-2-methylmalate dehydratase small subunit: A605_06620.
3) 2-Methylmaleate => D-erythro-3-Methylmalate. 2-Methylmaleate + H2O <=> D-erythro-3-Methylmalate (R03898, EC 4.2.1.35). Catalysed by 3-isopropylmalate/(R)-2-methylmalate dehydratase large subunit: A605_06615; 3-isopropylmalate/(R)-2-methylmalate dehydratase small subunit: A605_06620.
4) D-erythro-3-Methylmalate => 2-Oxobutanoate. 2-Oxobutanoate + CO2 + NADH + H+ <=> D-erythro-3-Methylmalate + NAD+ (R00994, EC 1.1.1.85). Catalysed by 3-isopropylmalate dehydrogenase: A605_06500.

[Formaldehyde assimilation, ribulose monophosphate pathway (module M00345, partly present)]
1) D-Ribulose 5-phosphate + Formaldehyde <=> D-arabino-Hex-3-ulose 6-phosphate. Reaction R05338. No gene is listed for this step.
2) D-arabino-Hex-3-ulose 6-phosphate <=> D-Fructose 6-phosphate. Reaction R05339. No gene is listed for this step.
3) D-Fructose 6-phosphate <=> D-Fructose 1,6-bisphosphate. ATP + D-Fructose 6-phosphate <=> ADP + D-Fructose 1,6-bisphosphate (R00756, EC 2.7.1.11). Catalysed by ATP-dependent phosphofructokinase / diphosphate-dependent phosphofructokinase: A605_06380.
4) D-Fructose 1,6-bisphosphate <=> D-Glyceraldehyde 3-phosphate. D-Fructose 1,6-bisphosphate <=> Glycerone phosphate + D-Glyceraldehyde 3-phosphate (R01068, EC 4.1.2.13). Catalysed by fructose-bisphosphate aldolase, class II: A605_12565.

[Further reactions]
* L-2-Amino-6-oxoheptanedioate => meso-2,6-Diaminoheptanedioate. meso-2,6-Diaminoheptanedioate + NADP+ + H2O <=> L-2-Amino-6-oxoheptanedioate + Ammonia + NADPH + H+ (R02755, EC 1.4.1.16). Catalysed by diaminopimelate dehydrogenase: A605_12020.
* L-Threonine => 2-Oxobutanoate. L-Threonine <=> 2-Oxobutanoate + Ammonia (R00996, EC 4.3.1.19). Catalysed by threonine dehydratase: A605_09310.
* L-Methionine => S-Adenosyl-L-methionine. Orthophosphate + Diphosphate + S-Adenosyl-L-methionine <=> ATP + L-Methionine + H2O (R00177, EC 2.5.1.6). Catalysed by S-adenosylmethionine synthetase: A605_07785.
* S-Adenosyl-L-homocysteine => S-Ribosyl-L-homocysteine. S-Adenosyl-L-homocysteine + H2O <=> S-Ribosyl-L-homocysteine + Adenine (R00194, EC 3.2.2.9). Catalysed by adenosylhomocysteine nucleosidase: A605_12775.
* O-Phospho-L-homoserine => L-Threonine. O-Phospho-L-homoserine + H2O <=> L-Threonine + Orthophosphate (R01466, EC 4.2.3.1). Catalysed by threonine synthase: A605_09850, A605_09855.
* L-Arogenate => L-Phenylalanine. L-Arogenate <=> L-Phenylalanine + H2O + CO2 (R00691, EC 4.2.1.51). Catalysed by prephenate dehydratase: A605_13215.
* D-Ribose 5-phosphate => 5-Phospho-alpha-D-ribose 1-diphosphate. ATP + D-Ribose 5-phosphate <=> AMP + 5-Phospho-alpha-D-ribose 1-diphosphate (R01049, EC 2.7.6.1). Catalysed by ribose-phosphate pyrophosphokinase: A605_04790.
* L-Aspartate 4-semialdehyde => L-2,4-Diaminobutanoate. L-Glutamate + L-Aspartate 4-semialdehyde <=> 2-Oxoglutarate + L-2,4-Diaminobutanoate (R06977, EC 2.6.1.76). Catalysed by diaminobutyrate-2-oxoglutarate transaminase: A605_00825.
* Pyruvate => Oxaloacetate. ATP + Pyruvate + HCO3- <=> ADP + Orthophosphate + Oxaloacetate (R00344, EC 6.4.1.1). Catalysed by pyruvate carboxylase: A605_03270.
* 3-Methyl-2-oxobutanoic acid => alpha-Isopropylmalate. alpha-Isopropylmalate + CoA <=> Acetyl-CoA + 3-Methyl-2-oxobutanoic acid + H2O (R01213, EC 2.3.3.13). Catalysed by 2-isopropylmalate synthase: A605_01550.
* alpha-Isopropylmalate => (2R,3S)-3-Isopropylmalate. (2R,3S)-3-Isopropylmalate <=> alpha-Isopropylmalate (R10170, EC 4.2.1.33). Catalysed by 3-isopropylmalate/(R)-2-methylmalate dehydratase large subunit: A605_06615; 3-isopropylmalate/(R)-2-methylmalate dehydratase small subunit: A605_06620.
* (2R,3S)-3-Isopropylmalate => 4-Methyl-2-oxopentanoate. (2R,3S)-3-Isopropylmalate + NAD+ <=> 4-Methyl-2-oxopentanoate + CO2 + NADH + H+ (R10052, EC 1.1.1.85). Catalysed by 3-isopropylmalate dehydrogenase: A605_06500.
* L-Aspartate => L-Asparagine. ATP + L-Aspartate + L-Glutamine + H2O <=> AMP + Diphosphate + L-Asparagine + L-Glutamate (R00578, EC 6.3.5.4). Catalysed by asparagine synthase (glutamine-hydrolysing): A605_09635.
* L-Glutamate => L-Glutamine. ATP + L-Glutamate + Ammonia <=> ADP + Orthophosphate + L-Glutamine (R00253, EC 6.3.1.2). Catalysed by glutamine synthetase: A605_09710, A605_09815, A605_09925.
* L-Glutamine => L-Glutamate. 2 L-Glutamate + NADP+ <=> L-Glutamine + 2-Oxoglutarate + NADPH + H+ (R00114, EC 1.4.1.13). Catalysed by glutamate synthase (NADPH) large chain: A605_01255; glutamate synthase (NADPH) small chain: gltD (A605_01260).
* Glycine <=> L-Serine. 5,10-Methylenetetrahydrofolate + Glycine + H2O <=> Tetrahydrofolate + L-Serine (R00945, EC 2.1.2.1). Catalysed by glycine hydroxymethyltransferase: A605_04955.
* L-Serine => Pyruvate. L-Serine <=> Pyruvate + Ammonia (R00220, EC 4.3.1.17, 4.3.1.19). Catalysed by L-serine dehydratase: A605_07995; threonine dehydratase: A605_09310.
* 2-Oxoglutarate <=> L-Glutamate. L-Alanine + 2-Oxoglutarate <=> Pyruvate + L-Glutamate (R00258, EC 2.6.1.2). Catalysed by alanine-synthesizing transaminase: A605_12840.
* (S)-1-Pyrroline-5-carboxylate => L-Proline. L-Proline + NAD+ <=> (S)-1-Pyrroline-5-carboxylate + NADH + H+ (R01248, EC 1.5.1.2). Catalysed by pyrroline-5-carboxylate reductase: A605_02010.
* O-Phospho-L-serine => L-Cysteine. O-Phospho-L-serine + Hydrogen sulfide <=> L-Cysteine + Orthophosphate (R07274, EC 2.5.1.47). Catalysed by cysteine synthase: A605_11750.
* L-Histidinol => L-Histidine. L-Histidinol + 2 NAD+ + H2O <=> L-Histidine + 2 NADH + 2 H+ (R01158, EC 1.1.1.23). Catalysed by histidinol dehydrogenase: hisD.
* L-Leucine <=> 4-Methyl-2-oxopentanoate. L-Leucine + 2-Oxoglutarate <=> 4-Methyl-2-oxopentanoate + L-Glutamate (R01090, EC 2.6.1.42). Catalysed by branched-chain amino acid aminotransferase: A605_09655.

[Modules complete in this genome]
* Lysine biosynthesis, DAP dehydrogenase pathway, aspartate => lysine (M00526)
* Valine/isoleucine biosynthesis, pyruvate => valine / 2-oxobutanoate => isoleucine (M00019)
* Serine biosynthesis, glycerate-3P => serine (M00020)
* Cysteine biosynthesis, serine => cysteine (M00021)
* Shikimate pathway, phosphoenolpyruvate + erythrose-4P => chorismate (M00022)
* Tryptophan biosynthesis, chorismate => tryptophan (M00023)
* Histidine biosynthesis, PRPP => histidine (M00026)
* Ornithine biosynthesis, glutamate => ornithine (M00028)
* Citrate cycle, first carbon oxidation, oxaloacetate => 2-oxoglutarate (M00010)
* Glycolysis, core module involving three-carbon compounds (M00002)
* PRPP biosynthesis, ribose-5P => PRPP (M00005)
* Pentose phosphate pathway, non-oxidative phase, fructose-6P => ribose-5P (M00007)
* Proline biosynthesis, glutamate => proline (M00015)
* Lysine biosynthesis, succinyl-DAP pathway, aspartate => lysine (M00016)
* Methionine biosynthesis, aspartate => homoserine => methionine (M00017)
* Threonine biosynthesis, aspartate => homoserine => threonine (M00018)
* Isoleucine biosynthesis, threonine => 2-oxobutanoate => isoleucine (M00570)
* Leucine biosynthesis, 2-oxoisovalerate => 2-oxoisocaproate (M00432)
* Arginine biosynthesis, ornithine => arginine (M00844)
